Organism: Escherichia coli (strain ATCC 55124 / KO11)
Category: Metabolite Pathway / Metabolic
Propagated by homology from SMP0001904

Summary:
The pathway starts with trans-cinnamate interacting with a hydrogen ion, an oxygen molecule, and a NADH through a cinnamate dioxygenase resulting in a NAD and a cis-3-(3-Carboxyethenyl)-3,5-cyclohexadiene-1,2-diol which then interact together through a 2,3-dihydroxy-2,3-dihydrophenylpropionate dehydrogenase resulting in the release of a hydrogen ion, an NADH molecule and a 2,3 dihydroxy-trans-cinnamate. The second way by which the 2,3 dihydroxy-trans-cinnamate is acquired is through a 3-hydroxy-trans-cinnamate interacting with a hydrogen ion, a NADH and an oxygen molecule through a 3-(3-hydroxyphenyl)propionate 2-hydroxylase resulting in the release of a NAD molecule, a water molecule and a 2,3-dihydroxy-trans-cinnamate. The compound 2,3 dihydroxy-trans-cinnamate then interacts with an oxygen molecule through a 2,3-dihydroxyphenylpropionate 1,2-dioxygenase resulting in a hydrogen ion and a 2-hydroxy-6-oxonona-2,4,7-triene-1,9-dioate. The latter compound then interacts with a water molecule through a 2-hydroxy-6-oxononatrienedioate hydrolase resulting in a release of a hydrogen ion, a fumarate molecule and (2Z)-2-hydroxypenta-2,4-dienoate. The latter compound reacts spontaneously to isomerize into a 2-oxopent-4-enoate. This compound is then hydrated through a 2-oxopent-4-enoate hydratase resulting in a 4-hydroxy-2-oxopentanoate. This compound then interacts with a 4-hydroxy-2-ketovalerate aldolase resulting in the release of a pyruvate, and an acetaldehyde. The acetaldehyde then interacts with a coenzyme A and a NAD molecule through a acetaldehyde dehydrogenase resulting in a hydrogen ion, a NADH and an acetyl-coa which can be incorporated into the TCA cycle

References:
PMID 8752345, PMID 9098055, PMID 9278503, PMID 9205837, PMID 16738553, PMID 9603882, PMID 9758851

Pathway: 2-Oxopent-4-enoate Metabolism (SMP0472223, PW493139)